Cardiolipin Biosynthesis CL(i-13:0/a-15:0/a-17:0/a-25:0)[rac] (PW369898)

Organism: Homo sapiens
Category: Metabolic

Summary
Cardiolipin (CL) is an important component of the inner mitochondrial membrane where it constitutes about 20% of the total lipid composition. It is essential for the optimal function of numerous enzymes that are involved in mitochondrial energy metabolism (Wikipedia). Cardiolipin biosynthesis occurs mainly in the mitochondria, but there also exists an alternative synthesis route for CDP-diacylglycerol that takes place in the endoplasmic reticulum. This second route may supplement this pathway. All membrane-localized enzymes are coloured dark green in the image. First, dihydroxyacetone phosphate (or glycerone phosphate) from glycolysis is used by the cytosolic enzyme glycerol-3-phosphate dehydrogenase [NAD(+)] to synthesize sn-glycerol 3-phosphate. Second, the mitochondrial outer membrane enzyme glycerol-3-phosphate acyltransferase esterifies an acyl-group to the sn-1 position of sn-glycerol 3-phosphate to form 1-acyl-sn-glycerol 3-phosphate (lysophosphatidic acid or LPA). Third, the enzyme 1-acyl-sn-glycerol-3-phosphate acyltransferase converts LPA into phosphatidic acid (PA or 1,2-diacyl-sn-glycerol 3-phosphate) by esterifying an acyl-group to the sn-2 position of the glycerol backbone. PA is then transferred to the inner mitochondrial membrane to continue cardiolipin synthesis. Fourth, magnesium-dependent phosphatidate cytidylyltransferase catalyzes the conversion of PA into CDP-diacylglycerol. Fifth, CDP-diacylglycerol--glycerol-3-phosphate 3-phosphatidyltransferase synthesizes phosphatidylglycerophosphate (PGP). Sixth, phosphatidylglycerophosphatase and protein-tyrosine phosphatase dephosphorylates PGP to form phosphatidylglycerol (PG). Last, cardiolipin synthase catalyzes the synthesis of cardiolipin by transferring a phosphatidyl group from a second CDP-diacylglycerol to PG. It requires a divalent metal cation cofactor.

Reactions among these elements
1. Dihydroxyacetone phosphate + NADH => Glycerol 3-phosphate + NAD; enzyme: Glycerol-3-phosphate dehydrogenase [NAD(+)], cytoplasmic (GPD1)
2. Isotridecanoyl-CoA + Glycerol 3-phosphate => Coenzyme A + LysoPA(i-13:0/0:0); enzyme: Glycerol-3-phosphate acyltransferase (GPAM)
3. LysoPA(i-13:0/0:0) + Anteisopentadecanoyl-CoA => PA(i-13:0/a-15:0) + Coenzyme A; enzyme: 1-Acyl-sn-glycerol-3-phosphate acyltransferase epsilon (AGPAT5)
4. Cytidine triphosphate + PA(i-13:0/a-15:0) => Pyrophosphate + CDP-DG(i-13:0/a-15:0); enzyme: Phosphatidate cytidylyltransferase 2 (CDS2)
5. CDP-DG(i-13:0/a-15:0) + Glycerol 3-phosphate => PGP(i-13:0/a-15:0) + Cytidine monophosphate; enzyme: CDP-diacylglycerol--glycerol-3-phosphate 3-phosphatidyltransferase, mitochondrial (PGS1)

Proteins
Glycerol-3-phosphate dehydrogenase [NAD(+)], cytoplasmic (GPD1, P21695); 1-Acyl-sn-glycerol-3-phosphate acyltransferase epsilon (AGPAT5, Q9NUQ2); Phosphatidate cytidylyltransferase 2 (CDS2, O95674); CDP-diacylglycerol--glycerol-3-phosphate 3-phosphatidyltransferase, mitochondrial (PGS1, Q32NB8); Phosphatidylglycerophosphatase and protein-tyrosine phosphatase 1 (PTPMT1, Q8WUK0); Cardiolipin synthase (CRLS1, Q9UJA2); Glycerol-3-phosphate acyltransferase

Genes in the diagram
GPAM

Metabolites
Anteisopentadecanoyl-CoA; CDP-DG(a-17:0/a-25:0); CDP-DG(i-13:0/a-15:0); Coenzyme A; Cytidine monophosphate; Cytidine triphosphate; Dihydroxyacetone phosphate; Glycerol 3-phosphate; Hydrogen Ion; Isotridecanoyl-CoA; LysoPA(i-13:0/0:0); NAD; NADH; PA(i-13:0/a-15:0); PG(16:0/16:0); PGP(i-13:0/a-15:0); Phosphate; Pyrophosphate; Water

References
PMID 16678169, PMID 21173190, PMID 22409430, PMID 18238778, PMID 16460752